De Novo Triacylglycerol Biosynthesis TG(20:1(11Z)/20:4(5Z,8Z,11Z,14Z)/20:1(11Z)) (SMP0022835, PW023710)

Organism: Homo sapiens
Category: Metabolite Pathway / Metabolic

Summary:
A triglyceride (TG, triacylglycerol, TAG, or triacylglyceride) is an ester derived from glycerol and three fatty acids. Triglycerides are the main constituents of body fat in humans and other animals, as well as vegetable fat. They are also present in the blood to enable the bidirectional transference of adipose fat and blood glucose from the liver, and are a major component of human skin oils. (Wikipedia) De novo biosynthesis of triglycerides is also known as the phosphatidic acid pathway, and it is mainly associated with the liver and adipose tissue. All membrane-localized enzymes are coloured dark green in the image. First, dihydroxyacetone phosphate (or glycerone phosphate) from glycolysis is used by the cytosolic enzyme glycerol-3-phosphate dehydrogenase [NAD(+)] to synthesize sn-glycerol 3-phosphate. Second, the mitochondrial outer membrane enzyme glycerol-3-phosphate acyltransferase esterifies an acyl-group to the sn-1 position of sn-glycerol 3-phosphate to form 1-acyl-sn-glycerol 3-phosphate (lysophosphatidic acid or LPA). The next three steps are localized to the endoplasmic reticulum membrane. The enzyme 1-acyl-sn-glycerol-3-phosphate acyltransferase converts LPA into phosphatidic acid (1,2-diacyl-sn-glycerol 3-phosphate) by esterifying an acyl-group to the sn-2 position of the glycerol backbone. Next, magnesium-dependent phosphatidate phosphatase catalyzes the conversion of phosphatidic acid into diacylglycerol. Last, the enzyme diacylglycerol O-acyltransferase synthesizes triacylglycerol from diacylglycerol and a fatty acyl-CoA.

Steps:
1. NADH + Dihydroxyacetone phosphate + Hydrogen Ion => NAD + Glycerol 3-phosphate; catalyst: Glycerol-3-phosphate dehydrogenase [NAD(+)], cytoplasmic (GPD1)
2. Gondoyl-CoA + Glycerol 3-phosphate => Coenzyme A + LPA(20:1(11Z)/0:0); catalyst: Glycerol-3-phosphate acyltransferase 1, mitochondrial (GPAM)
3. LPA(20:1(11Z)/0:0) + Arachidonyl-CoA => Coenzyme A + PA(20:1(11Z)/20:4(5Z,8Z,11Z,14Z)); catalyst: 1-acyl-sn-glycerol-3-phosphate acyltransferase alpha (AGPAT1)
4. Water + PA(20:1(11Z)/20:4(5Z,8Z,11Z,14Z)) => DG(20:1(11Z)/20:4(5Z,8Z,11Z,14Z)/0:0) + Phosphate; catalyst: Phosphatidate phosphatase LPIN1 (LPIN1)
5. DG(20:1(11Z)/20:4(5Z,8Z,11Z,14Z)/0:0) + Gondoyl-CoA => Coenzyme A + TG(20:1(11Z)/20:4(5Z,8Z,11Z,14Z)/20:1(11Z)); catalyst: Diacylglycerol O-acyltransferase 1 (DGAT1)

Linked pathways:
Glycolysis via Dihydroxyacetone phosphate

Proteins:
Glycerol-3-phosphate acyltransferase 1, mitochondrial (GPAM, Q9HCL2); Glycerol-3-phosphate dehydrogenase [NAD(+)], cytoplasmic (GPD1, P21695); 1-acyl-sn-glycerol-3-phosphate acyltransferase alpha (AGPAT1, Q99943); Diacylglycerol O-acyltransferase 1 (DGAT1, O75907); Phosphatidate phosphatase LPIN1 (LPIN1, Q14693)

Metabolites:
Arachidonyl-CoA; Coenzyme A; DG(20:1(11Z)/20:4(5Z,8Z,11Z,14Z)/0:0); Dihydroxyacetone phosphate; Glycerol 3-phosphate; Gondoyl-CoA; Hydrogen Ion; LPA(20:1(11Z)/0:0); NAD; NADH; PA(20:1(11Z)/20:4(5Z,8Z,11Z,14Z)); Phosphate; TG(20:1(11Z)/20:4(5Z,8Z,11Z,14Z)/20:1(11Z)); Water

References:
PMID 18238778, PMID 21873652, PMID 16214399, PMID 8944226, PMID 24549054, PMID 7772607, PMID 14702039, PMID 17974005